Amino sugar and nucleotide sugar metabolism in Thermotoga maritima (strain ATCC 43589 / MSB8 / DSM 3109 / JCM 10099)
Subsystem of Path2Models BMID000000142591, a genome-scale metabolic model of Thermotoga maritima (strain ATCC 43589 / MSB8 / DSM 3109 / JCM 10099). It holds 21 reactions and 18 genes.
The model assigns no subsystems; reactions are grouped by the KEGG pathway of their KEGG reaction, so a group may be only a fragment of its pathway. Arrows are two-way because the pipeline did not curate directions.

1. N-Acetyl-D-glucosamine-6-phosphate amidohydrolase, EC 3.5.1.25
   H2O + N-acetyl-D-glucosamine 6-phosphate <-> acetate + 2-ammonio-2-deoxy-D-glucopyranose 6-phosphate(1-)  (intracellular)
   Genes: MetaCyc_GC6P_841_MONOMER
   KEGG R02059

2. D-Glucosamine 1-phosphate 1,6-phosphomutase, EC 5.4.2.10, 5.4.2.2
   alpha-D-glucosamine 1-phosphate(1-) <-> 2-ammonio-2-deoxy-D-glucopyranose 6-phosphate(1-)  (intracellular)
   Genes: MetaCyc_GC6P_190_MONOMER
   KEGG R02060

3. D-glucosamine-6-phosphate aminohydrolase (ketol isomerizing), EC 3.5.99.6
   H2O + 2-ammonio-2-deoxy-D-glucopyranose 6-phosphate(1-) <-> NH4(+) + beta-D-fructofuranose 6-phosphate(2-)  (intracellular)
   Genes: MetaCyc_GC6P_1183_MONOMER
   KEGG R00765

4. D-mannose-6-phosphate aldose-ketose-isomerase, EC 5.3.1.8
   beta-D-fructofuranose 6-phosphate(2-) <-> D-mannopyranose 6-phosphate(2-)  (intracellular)
   Genes: MetaCyc_GC6P_762_MONOMER
   KEGG R00772, R01819

5. D-mannose 6-phosphate 1,6-phosphomutase, EC 5.4.2.8
   alpha-D-mannose 1-phosphate(2-) <-> D-mannopyranose 6-phosphate(2-)  (intracellular)
   Genes: MetaCyc_GC6P_796_MONOMER
   KEGG R01818

6. ATP:D-fructose 6-phosphotransferase, EC 2.7.1.1, 2.7.1.4
   H(+) + ADP + beta-D-fructofuranose 6-phosphate(2-) <-> beta-D-fructofuranose + ATP  (intracellular)
   Genes: MetaCyc_GC6P_309_MONOMER
   KEGG R00760, R00867

7. alpha-D-Glucose 6-phosphate ketol-isomerase, EC 5.3.1.9
   beta-D-fructofuranose 6-phosphate(2-) <-> alpha-D-glucose 6-phosphate(2-)  (intracellular)
   Genes: MetaCyc_GC6P_1420_MONOMER
   KEGG R02740

8. alpha-D-Glucose 1-phosphate 1,6-phosphomutase, EC 5.4.2.10, 5.4.2.2, 5.4.2.5, 5.4.2.6, 5.4.2.8
   alpha-D-glucose 6-phosphate(2-) <-> alpha-D-glucose 1-phosphate(2-)  (intracellular)
   Genes: MetaCyc_GC6P_796_MONOMER
   KEGG R00959

9. UDP-glucose:alpha-D-galactose-1-phosphate uridylyltransferase, EC 2.7.7.12
   alpha-D-galactose 1-phosphate(2-) + UDP-D-glucose(2-) <-> alpha-D-glucose 1-phosphate(2-) + UDP-alpha-D-galactose  (intracellular)
   Genes: MetaCyc_GC6P_926_MONOMER or MetaCyc_GC6P_1221_MONOMER
   KEGG R00955

10. ATP:alpha-D-glucose-1-phosphate adenylyltransferase, EC 2.7.7.27
   H(+) + ATP + alpha-D-glucose 1-phosphate(2-) <-> diphosphate(3-) + ADP-D-glucose  (intracellular)
   Genes: MetaCyc_GC6P_252_MONOMER or MetaCyc_GC6P_253_MONOMER
   KEGG R00948

11. UTP:alpha-D-galactose-1-phosphate uridylyltransferase, EC 2.7.7.10
   H(+) + diphosphate(3-) + UDP-alpha-D-galactose <-> H(+) + UTP (3-) + alpha-D-galactose 1-phosphate(2-)  (intracellular)
   Genes: MetaCyc_GC6P_926_MONOMER or MetaCyc_GC6P_1221_MONOMER
   KEGG R00502

12. UTP:N-acetyl-alpha-D-glucosamine-1-phosphate uridylyltransferase, EC 2.7.7.23
   H(+) + diphosphate(3-) + UDP-N-acetyl-alpha-D-glucosamine(2-) <-> H(+) + UTP (3-) + N-acetyl-alpha-D-glucosamine 1-phosphate(2-)  (intracellular)
   Genes: MetaCyc_GC6P_1675_MONOMER
   KEGG R00416

13. Acetyl-CoA:D-glucosamine-1-phosphate N-acetyltransferase, EC 2.3.1.157
   H(+) + CoA + N-acetyl-alpha-D-glucosamine 1-phosphate(2-) <-> acetyl-CoA(4-) + alpha-D-glucosamine 1-phosphate(1-)  (intracellular)
   Genes: MetaCyc_GC6P_1675_MONOMER
   KEGG R05332

14. GTP:alpha-D-mannose-1-phosphate guanylyltransferase, EC 2.7.7.13
   H(+) + GTP + alpha-D-mannose 1-phosphate(2-) <-> diphosphate(3-) + GDP-alpha-D-mannose  (intracellular)
   Genes: MetaCyc_GC6P_1062_MONOMER
   KEGG R00885

15. GDP:D-mannose-1-phosphate guanylyltransferase, EC 2.7.7.22
   H(+) + GDP-alpha-D-mannose + phosphate <-> H(+) + GDP(2-) + alpha-D-mannose 1-phosphate(2-)  (intracellular)
   Genes: MetaCyc_GC6P_1062_MONOMER
   KEGG R00883

16. UDP-glucose 4-epimerase, EC 5.1.3.2
   UDP-D-glucose(2-) <-> UDP-alpha-D-galactose  (intracellular)
   Genes: MetaCyc_GC6P_533_MONOMER
   KEGG R00291

17. L-glutamine:D-fructose-6-phosphate isomerase (deaminating), EC 2.6.1.16
   L-glutamine zwitterion + beta-D-fructofuranose 6-phosphate(2-) <-> 2-ammonio-2-deoxy-D-glucopyranose 6-phosphate(1-) + L-glutamate  (intracellular)
   Genes: MetaCyc_GC6P_149_MONOMER
   KEGG R00768

18. Phosphoenolpyruvate:UDP-N-acetyl-D-glucosamine 1-carboxyvinyl-transferase, EC 2.5.1.7
   UDP-N-acetyl-alpha-D-glucosamine(2-) + phosphoenolpyruvate <-> UDP-N-acetyl-3-O-(1-carboxylatovinyl)-alpha-D-glucosamine + phosphate  (intracellular)
   Genes: MetaCyc_GC6P_108_MONOMER
   KEGG R00660

19. UDP-N-acetylmuramate:NADP+ oxidoreductase, EC 1.1.1.158
   H(+) + UDP-N-acetyl-3-O-(1-carboxylatovinyl)-alpha-D-glucosamine + NADPH <-> NADP(+) + UDP-N-acetyl-alpha-D-muramate  (intracellular)
   Genes: MetaCyc_GC6P_1762_MONOMER
   KEGG R03192

20. UDP-N-acetyl-D-glucosamine 2-epimerase, EC 3.2.1.-, 3.2.1.183, 5.1.3.14
   H2O + UDP-N-acetyl-alpha-D-glucosamine(2-) <-> H(+) + UDP + N-acetyl-alpha-D-mannosamine  (intracellular)
   Genes: MetaCyc_GC6P_1063_MONOMER
   KEGG R00414

21. UDP-N-acetyl-D-glucosamine 2-epimerase, EC 5.1.3.14
   UDP-N-acetyl-alpha-D-glucosamine(2-) <-> UDP-N-acetyl-alpha-D-mannosamine  (intracellular)
   Genes: MetaCyc_GC6P_1063_MONOMER
   KEGG R00420

Genes: MetaCyc_GC6P_841_MONOMER, MetaCyc_GC6P_796_MONOMER, MetaCyc_GC6P_926_MONOMER, MetaCyc_GC6P_1221_MONOMER, MetaCyc_GC6P_252_MONOMER, MetaCyc_GC6P_253_MONOMER, MetaCyc_GC6P_762_MONOMER, MetaCyc_GC6P_1675_MONOMER, MetaCyc_GC6P_309_MONOMER, MetaCyc_GC6P_108_MONOMER, MetaCyc_GC6P_1420_MONOMER, MetaCyc_GC6P_190_MONOMER, MetaCyc_GC6P_1183_MONOMER, MetaCyc_GC6P_149_MONOMER, MetaCyc_GC6P_1063_MONOMER, MetaCyc_GC6P_533_MONOMER, MetaCyc_GC6P_1062_MONOMER, MetaCyc_GC6P_1762_MONOMER